Biosynthesis of secondary metabolites - Chryseobacterium piperi (part 2 of 2)
KEGG pathway cpip01110
Organism: Chryseobacterium piperi (Prokaryotes > Bacteria > Bacteroidota > Chryseobacterium)
Derived from the reference map by orthology, which does not show that the pathway is active here.

[Further reactions]
L-Galactose <=> L-Galactono-1,4-lactone. L-Galactose + NAD+ <=> L-Galactono-1,4-lactone + NADH + H+ (R07675, EC 1.1.1.122). Catalysed by D-threo-aldose 1-dehydrogenase: CJF12_04010, CJF12_05645.
Anthraniloyl-CoA <=> 2-Methylquinolin-4-ol. Anthraniloyl-CoA + 2 Malonyl-CoA <=> 2-Methylquinolin-4-ol + 3 CO2 + 3 CoA (R12049, EC 2.3.1.-). Catalysed by acyl carrier protein: CJF12_01490, CJF12_15820, CJF12_15940, CJF12_16935.
Indoleglycerol phosphate <=> Indole. Indoleglycerol phosphate <=> Indole + D-Glyceraldehyde 3-phosphate (R02340, EC 4.2.1.20). Catalysed by tryptophan synthase alpha chain: CJF12_07490; tryptophan synthase beta chain: trpB.
L-Methionine <=> S-Adenosyl-L-methionine. Orthophosphate + Diphosphate + S-Adenosyl-L-methionine <=> ATP + L-Methionine + H2O (R00177, EC 2.5.1.6). Catalysed by S-adenosylmethionine synthetase: CJF12_15700.
L-Arogenate <=> L-Phenylalanine. L-Arogenate <=> L-Phenylalanine + H2O + CO2 (R00691, EC 4.2.1.51). Catalysed by prephenate dehydratase: CJF12_07175.
L-Histidine => Hercynine. L-Histidine + 3 S-Adenosyl-L-methionine + H+ <=> Hercynine + 3 S-Adenosyl-L-homocysteine (R01169, EC 2.1.1.44). Catalysed by L-histidine Nalpha-methyltransferase: CJF12_06060.
trans,trans-Farnesyl diphosphate <=> di-trans,poly-cis-Undecaprenyl diphosphate. trans,trans-Farnesyl diphosphate + 8 Isopentenyl diphosphate <=> di-trans,poly-cis-Undecaprenyl diphosphate + 8 Diphosphate (R06447, EC 2.5.1.31). Catalysed by undecaprenyl diphosphate synthase: uppS (CJF12_16055).
trans,trans-Farnesyl diphosphate <=> all-trans-Octaprenyl diphosphate. trans,trans-Farnesyl diphosphate + 5 Isopentenyl diphosphate <=> all-trans-Octaprenyl diphosphate + 5 Diphosphate (R09248, EC 2.5.1.90). Catalysed by octaprenyl-diphosphate synthase: CJF12_01325.
Acyl-carrier protein + Malonyl-CoA <=> Malonyl-[acyl-carrier protein]. Malonyl-CoA + Acyl-carrier protein <=> CoA + Malonyl-[acyl-carrier protein] (R01626, EC 2.3.1.39). Catalysed by [acyl-carrier-protein] S-malonyltransferase: fabD (CJF12_12615).
Acetyl-CoA <=> Malonyl-CoA. ATP + Acetyl-CoA + HCO3- <=> ADP + Orthophosphate + Malonyl-CoA (R00742, EC 6.4.1.2). Catalysed by acetyl-CoA carboxylase, biotin carboxylase subunit: accC (CJF12_16530); acetyl-CoA carboxylase carboxyl transferase subunit alpha: CJF12_16465; acetyl-CoA carboxylase carboxyl transferase subunit beta: accD (CJF12_14025); acetyl-CoA carboxylase biotin carboxyl carrier protein: accB (CJF12_16535).
Acetaldehyde <=> Acetate. Acetaldehyde + NAD+ + H2O <=> Acetate + NADH + H+ (R00710, EC 1.2.1.3). Catalysed by aldehyde dehydrogenase (NAD+): CJF12_00655, CJF12_02990.
Acetate <=> Acetyl-CoA. ATP + Acetate + CoA <=> AMP + Diphosphate + Acetyl-CoA (R00235, EC 6.2.1.1). Catalysed by acetyl-CoA synthetase: acs (CJF12_06800).
Propanoyl-CoA + Acetyl-CoA <=> 2-Methylacetoacetyl-CoA. Propanoyl-CoA + Acetyl-CoA <=> CoA + 2-Methylacetoacetyl-CoA (R00927, EC 2.3.1.16). Catalysed by acetyl-CoA acyltransferase: CJF12_05295.
cis-beta-D-Glucosyl-2-hydroxycinnamate <=> cis-2-Hydroxycinnamate. cis-beta-D-Glucosyl-2-hydroxycinnamate + H2O <=> cis-2-Hydroxycinnamate + D-Glucose (R04998, EC 3.2.1.21). Catalysed by beta-glucosidase: CJF12_01175, CJF12_01835, CJF12_05680.
Acetaldehyde <=> Acetate. Acetaldehyde + NADP+ + H2O <=> Acetate + NADPH + H+ (R00711, EC 1.2.1.-). Catalysed by aldehyde dehydrogenase: CJF12_19805.
Malonyl-CoA <=> Dodecanoyl-[acyl-carrier protein]. Malonyl-CoA + Acetyl-CoA <=> Dodecanoyl-[acyl-carrier protein] (R11671). Catalysed by 3-oxoacyl-[acyl-carrier protein] reductase: CJF12_03990, fabG (CJF12_14245), CJF12_15810; enoyl-[acyl-carrier protein] reductase I: CJF12_05670; [acyl-carrier-protein] S-malonyltransferase: fabD.
L-Aspartate <=> Oxaloacetate. L-Aspartate + 2-Oxoglutarate <=> Oxaloacetate + L-Glutamate (R00355, EC 2.6.1.1). Catalysed by aspartate aminotransferase: CJF12_03385, CJF12_05755, CJF12_18305.
Oxaloacetate <=> Phosphoenolpyruvate. ATP + Oxaloacetate <=> ADP + Phosphoenolpyruvate + CO2 (R00341, EC 4.1.1.49). Catalysed by phosphoenolpyruvate carboxykinase (ATP): pckA (CJF12_12605).
Pyruvate <=> Phosphoenolpyruvate. ATP + Pyruvate <=> ADP + Phosphoenolpyruvate (R00200, EC 2.7.1.40). Catalysed by pyruvate kinase: pyk (CJF12_16915).
Pyruvate <=> Acetyl-CoA. Pyruvate + CoA + NAD+ <=> Acetyl-CoA + CO2 + NADH + H+ (R00209, EC 1.2.1.104). Catalysed by pyruvate dehydrogenase E1 component subunit alpha: pdhA (CJF12_05490); pyruvate dehydrogenase E1 component subunit beta: CJF12_18610; dihydrolipoyl dehydrogenase: lpdA; pyruvate dehydrogenase E2 component (dihydrolipoyllysine-residue acetyltransferase): CJF12_05485.
Sinapyl alcohol <=> Syringyl lignin (R03919, EC 1.11.1.21). Catalysed by catalase-peroxidase: katG (CJF12_18365).
Dopamine <=> 3,4-Dihydroxyphenylacetaldehyde. Dopamine + H2O + Oxygen <=> 3,4-Dihydroxyphenylacetaldehyde + Ammonia + Hydrogen peroxide (R04300, EC 1.4.3.4). Catalysed by monoamine oxidase: CJF12_16810.
L-Tyrosine <=> 3-(4-Hydroxyphenyl)pyruvate. L-Tyrosine + 2-Oxoglutarate <=> 3-(4-Hydroxyphenyl)pyruvate + L-Glutamate (R00734, EC 2.6.1.1, 2.6.1.9). Catalysed by aspartate aminotransferase: CJF12_03385, CJF12_05755, CJF12_18305; histidinol-phosphate aminotransferase: hisC.
Coniferyl alcohol <=> Guaiacyl lignin (R02596, EC 1.11.1.21). Catalysed by catalase-peroxidase: katG.
4-Coumaryl alcohol <=> p-Hydroxyphenyl lignin (R04007, EC 1.11.1.21). Catalysed by catalase-peroxidase: katG.
Dimethylallyl diphosphate <=> tRNA containing 6-isopentenyladenosine. Dimethylallyl diphosphate + tRNA adenine <=> Diphosphate + tRNA containing 6-isopentenyladenosine (R01122, EC 2.5.1.75). Catalysed by tRNA dimethylallyltransferase: CJF12_18105.
Menaquinone <=> Menaquinol. Menaquinone + H+ + NADH <=> Menaquinol + NAD+ (R02964, EC 1.6.5.2). Catalysed by NAD(P)H dehydrogenase (quinone): CJF12_05165, CJF12_08500, CJF12_13775, CJF12_18690; NAD(P)H dehydrogenase (quinone): CJF12_18720.
Phylloquinol <=> Phylloquinone. Phylloquinone + NADH + H+ <=> Phylloquinol + NAD+ (R03816, EC 1.6.5.2). Catalysed by NAD(P)H dehydrogenase (quinone): CJF12_05165, CJF12_08500, CJF12_13775, CJF12_18690; NAD(P)H dehydrogenase (quinone): CJF12_18720.
2-Oxoglutarate <=> Succinyl-CoA. 2-Oxoglutarate + CoA + NAD+ <=> Succinyl-CoA + CO2 + NADH + H+ (R08549, EC 1.2.1.105). Catalysed by 2-oxoglutarate dehydrogenase E1 component: CJF12_02950; dihydrolipoyl dehydrogenase: lpdA; 2-oxoglutarate dehydrogenase E2 component (dihydrolipoamide succinyltransferase): CJF12_02955, CJF12_03040.
L-Glutamate <=> 2-Oxoglutarate. 2 L-Glutamate + NADP+ <=> L-Glutamine + 2-Oxoglutarate + NADPH + H+ (R00114, EC 1.4.1.13). Catalysed by glutamate synthase (NADPH) large chain: CJF12_07415; glutamate synthase (NADPH) small chain: gltD (CJF12_07410).
N-Acetyl-L-glutamate <=> N-Acetyl-L-glutamate 5-phosphate. ATP + N-Acetyl-L-glutamate <=> ADP + N-Acetyl-L-glutamate 5-phosphate (R02649, EC 2.7.2.8). Catalysed by acetylglutamate kinase: argB (CJF12_06730).
Links L-2,4-Diaminobutanoate and 1,3-Diaminopropane. L-2,4-Diaminobutanoate <=> 1,3-Diaminopropane + CO2 (R07650, EC 4.1.1.86). Catalysed by L-2,4-diaminobutyrate decarboxylase: CJF12_04235.
Uroporphyrinogen I <=> Coproporphyrinogen I. Uroporphyrinogen I <=> Coproporphyrinogen I + 4 CO2 (R04972, EC 4.1.1.37). Catalysed by uroporphyrinogen decarboxylase: hemE.
Protoporphyrin <=> Magnesium protoporphyrin. ATP + Protoporphyrin + Magnesium cation + H2O <=> ADP + Orthophosphate + Magnesium protoporphyrin + 2 H+ (R03877, EC 6.6.1.1). Catalysed by magnesium chelatase subunit I: CJF12_00935.
3-Phospho-D-glycerate <=> 3-Phospho-D-glyceroyl phosphate. ATP + 3-Phospho-D-glycerate <=> ADP + 3-Phospho-D-glyceroyl phosphate (R01512, EC 2.7.2.3). Catalysed by phosphoglycerate kinase: pgk (CJF12_14295).
3-Phospho-D-glycerate <=> 3-Phosphonooxypyruvate. 3-Phospho-D-glycerate + NAD+ <=> 3-Phosphonooxypyruvate + NADH + H+ (R01513, EC 1.1.1.95). Catalysed by D-3-phosphoglycerate dehydrogenase / 2-oxoglutarate reductase: CJF12_05830, CJF12_07220, CJF12_15650.
L-Serine <=> Pyruvate. L-Serine <=> Pyruvate + Ammonia (R00220, EC 4.3.1.17, 4.3.1.19). Catalysed by L-serine dehydratase: CJF12_08290; threonine dehydratase: CJF12_05400.
O-Phospho-L-serine <=> 3-Phosphonooxypyruvate. O-Phospho-L-serine + 2-Oxoglutarate <=> 3-Phosphonooxypyruvate + L-Glutamate (R04173, EC 2.6.1.52). Catalysed by phosphoserine aminotransferase: CJF12_05825.
L-Serine <=> L-Cysteine. L-Serine + Hydrogen sulfide <=> L-Cysteine + H2O (R00891, EC 4.2.1.22). Catalysed by cystathionine beta-synthase: CJF12_03470, CJF12_19835.
L-Serine <=> L-Cystathionine. L-Serine + L-Homocysteine <=> L-Cystathionine + H2O (R01290, EC 4.2.1.22). Catalysed by cystathionine beta-synthase: CJF12_03470, CJF12_19835.
L-Cystathionine <=> L-Cysteine. L-Cystathionine + H2O <=> L-Cysteine + Ammonia + 2-Oxobutanoate (R01001, EC 4.4.1.1). Catalysed by cystathionine gamma-lyase: CJF12_19595.
L-Cystathionine <=> L-Homocysteine. L-Cystathionine + H2O <=> L-Homocysteine + Ammonia + Pyruvate (R01286, EC 4.4.1.13). Catalysed by cysteine-S-conjugate beta-lyase: CJF12_06040.
L-Homocysteine <=> L-Methionine. 5-Methyltetrahydrofolate + L-Homocysteine <=> Tetrahydrofolate + L-Methionine (R00946, EC 2.1.1.13). Catalysed by 5-methyltetrahydrofolate--homocysteine methyltransferase: metH (CJF12_11845), CJF12_11855.
2-(2'-Methylthio)ethylmalic acid <=> 3-(2'-Methylthio)ethylmalic acid (R08620, EC 4.2.1.170). Catalysed by 3-isopropylmalate/(R)-2-methylmalate dehydratase large subunit: leuC.
2-Oxo-5-methylthiopentanoic acid <=> Homomethionine. 2-Oxo-5-methylthiopentanoic acid + L-Amino acid <=> Homomethionine + 2-Oxo acid (R08622, EC 2.6.1.-). Catalysed by branched-chain amino acid aminotransferase: ilvE, CJF12_05880.
L-Homocysteine <=> L-Methionine. 5-Methyltetrahydropteroyltri-L-glutamate + L-Homocysteine <=> Tetrahydropteroyltri-L-glutamate + L-Methionine (R04405, EC 2.1.1.14). Catalysed by 5-methyltetrahydropteroyltriglutamate--homocysteine methyltransferase: CJF12_02775.
2-Phospho-D-glycerate <=> Phosphoenolpyruvate. 2-Phospho-D-glycerate <=> Phosphoenolpyruvate + H2O (R00658, EC 4.2.1.11). Catalysed by enolase 1/2/3: CJF12_12020.
2-Phospho-D-glycerate <=> 3-Phospho-D-glycerate (R01518, EC 5.4.2.12). Catalysed by 2,3-bisphosphoglycerate-independent phosphoglycerate mutase: CJF12_05620.
Ammonia <=> L-Glutamine. L-Glutamine + H2O <=> L-Glutamate + Ammonia (R00256, EC 3.5.1.2, 6.3.5.5). Catalysed by glutaminase: glsA (CJF12_00950); carbamoyl-phosphate synthase large subunit: CJF12_06695; carbamoyl-phosphate synthase small subunit: CJF12_06705.
L-Proline <=> (S)-1-Pyrroline-5-carboxylate. L-Proline + NAD+ <=> (S)-1-Pyrroline-5-carboxylate + NADH + H+ (R01248, EC 1.5.1.2). Catalysed by pyrroline-5-carboxylate reductase: CJF12_18290.
L-Proline <=> (S)-1-Pyrroline-5-carboxylate. L-Proline + NADP+ <=> (S)-1-Pyrroline-5-carboxylate + NADPH + H+ (R01251, EC 1.5.1.2). Catalysed by pyrroline-5-carboxylate reductase: CJF12_18290.
L-Proline <=> (S)-1-Pyrroline-5-carboxylate. L-Proline + Quinone <=> (S)-1-Pyrroline-5-carboxylate + Hydroquinone (R01253, EC 1.5.5.2). Catalysed by proline dehydrogenase: CJF12_03240.
ATP + Glycerol <=> ADP + sn-Glycerol 3-phosphate (R00847, EC 2.7.1.30). Catalysed by glycerol kinase: glpK (CJF12_12185).
Links D-Glyceraldehyde and D-Glycerate. D-Glyceraldehyde + NAD+ + H2O <=> D-Glycerate + NADH + H+ (R01752, EC 1.2.1.3). Catalysed by aldehyde dehydrogenase (NAD+): CJF12_00655, CJF12_02990.
CDP-diacylglycerol <=> Phosphatidylserine. CDP-diacylglycerol + L-Serine <=> CMP + Phosphatidylserine (R01800, EC 2.7.8.8). Catalysed by CDP-diacylglycerol---serine O-phosphatidyltransferase: CJF12_18570.
Phosphatidylserine <=> Phosphatidylethanolamine. Phosphatidylserine <=> Phosphatidylethanolamine + CO2 (R02055, EC 4.1.1.65). Catalysed by phosphatidylserine decarboxylase: CJF12_13070.
Phosphatidate <=> CDP-diacylglycerol. CTP + Phosphatidate <=> Diphosphate + CDP-diacylglycerol (R01799, EC 2.7.7.41). Catalysed by phosphatidate cytidylyltransferase: CJF12_13075.
Phosphatidate <=> 1-Acyl-sn-glycerol 3-phosphate. Phosphatidate + CoA <=> 1-Acyl-sn-glycerol 3-phosphate + Acyl-CoA (R02241, EC 2.3.1.51). Catalysed by 1-acyl-sn-glycerol-3-phosphate acyltransferase: CJF12_11255.
Phosphatidylcholine <=> 1,2-Diacyl-sn-glycerol. Phosphatidylcholine + H2O <=> 1,2-Diacyl-sn-glycerol + Choline phosphate (R01312, EC 3.1.4.3). Catalysed by phospholipase C: CJF12_16210.
Phosphatidylethanolamine <=> 1,2-Diacyl-sn-glycerol. Phosphatidylethanolamine + H2O <=> 1,2-Diacyl-sn-glycerol + Ethanolamine phosphate (R02052, EC 3.1.4.3). Catalysed by phospholipase C: CJF12_16210.
ADP <=> ATP. ATP + NDP <=> ADP + Nucleoside triphosphate (R00331, EC 2.7.4.6). Catalysed by nucleoside-diphosphate kinase: CJF12_05920.
L-Ornithine <=> L-Glutamate 5-semialdehyde. L-Ornithine + 2-Oxoglutarate <=> L-Glutamate 5-semialdehyde + L-Glutamate (R00667, EC 2.6.1.13). Catalysed by ornithine--oxo-acid transaminase: rocD (CJF12_16525).
N-Acetyl-L-glutamate 5-semialdehyde <=> N-Acetyl-L-glutamate 5-phosphate. N-Acetyl-L-glutamate 5-semialdehyde + Orthophosphate + NADP+ <=> N-Acetyl-L-glutamate 5-phosphate + NADPH + H+ (R03443, EC 1.2.1.38). Catalysed by N-acetyl-gamma-glutamyl-phosphate reductase: CJF12_06745.
sn-Glycerol 3-phosphate <=> Glycerone phosphate. sn-Glycerol 3-phosphate + NAD+ <=> Glycerone phosphate + NADH + H+ (R00842, EC 1.1.1.94). Catalysed by glycerol-3-phosphate dehydrogenase (NAD(P)+): CJF12_10335.
sn-Glycerol 3-phosphate <=> Glycerone phosphate. sn-Glycerol 3-phosphate + NADP+ <=> Glycerone phosphate + NADPH + H+ (R00844, EC 1.1.1.94). Catalysed by glycerol-3-phosphate dehydrogenase (NAD(P)+): CJF12_10335.
sn-Glycerol 3-phosphate <=> Glycerone phosphate. sn-Glycerol 3-phosphate + FAD <=> Glycerone phosphate + FADH2 (R00848, EC 1.1.5.3). Catalysed by glycerol-3-phosphate dehydrogenase: CJF12_12180.
D-Ribulose 5-phosphate <=> D-Xylulose 5-phosphate (R01529, EC 5.1.3.1). Catalysed by ribulose-phosphate 3-epimerase: CJF12_05905.
2-Polyprenyl-6-methoxy-1,4-benzoquinone <=> 2-Polyprenyl-3-methyl-6-methoxy-1,4-benzoquinone. 2-Polyprenyl-6-methoxy-1,4-benzoquinone + S-Adenosyl-L-methionine <=> 2-Polyprenyl-3-methyl-6-methoxy-1,4-benzoquinone + S-Adenosyl-L-homocysteine (R08774). Catalysed by demethylmenaquinone methyltransferase / 2-methoxy-6-polyprenyl-1,4-benzoquinol methylase: CJF12_07315.
D-Fructose 6-phosphate <=> D-Fructose 1,6-bisphosphate. ATP + D-Fructose 6-phosphate <=> ADP + D-Fructose 1,6-bisphosphate (R00756, EC 2.7.1.11). Catalysed by 6-phosphofructokinase 1: pfkA (CJF12_17755).
D-Fructose 1,6-bisphosphate <=> Glycerone phosphate + D-Glyceraldehyde 3-phosphate (R01068, EC 4.1.2.13). Catalysed by fructose-bisphosphate aldolase, class II: fbaA (CJF12_14020).
D-Glyceraldehyde 3-phosphate <=> Glycerone phosphate (R01015, EC 5.3.1.1). Catalysed by triosephosphate isomerase (TIM): CJF12_08225.
D-Glyceraldehyde 3-phosphate <=> 3-Phospho-D-glyceroyl phosphate. D-Glyceraldehyde 3-phosphate + Orthophosphate + NAD+ <=> 3-Phospho-D-glyceroyl phosphate + NADH + H+ (R01061, EC 1.2.1.12). Catalysed by glyceraldehyde 3-phosphate dehydrogenase (phosphorylating): gap (CJF12_17750).
D-Glyceraldehyde 3-phosphate + D-Fructose 6-phosphate <=> D-Erythrose 4-phosphate + D-Xylulose 5-phosphate. D-Fructose 6-phosphate + D-Glyceraldehyde 3-phosphate <=> D-Erythrose 4-phosphate + D-Xylulose 5-phosphate (R01067, EC 2.2.1.1). Catalysed by transketolase: CJF12_09885, CJF12_09890.
D-Glyceraldehyde 3-phosphate + Sedoheptulose 7-phosphate <=> D-Xylulose 5-phosphate + D-Ribose 5-phosphate. Sedoheptulose 7-phosphate + D-Glyceraldehyde 3-phosphate <=> D-Ribose 5-phosphate + D-Xylulose 5-phosphate (R01641, EC 2.2.1.1). Catalysed by transketolase: CJF12_09885, CJF12_09890.
D-Ribose 5-phosphate <=> 5-Phospho-alpha-D-ribose 1-diphosphate. ATP + D-Ribose 5-phosphate <=> AMP + 5-Phospho-alpha-D-ribose 1-diphosphate (R01049, EC 2.7.6.1). Catalysed by ribose-phosphate pyrophosphokinase: CJF12_13535.
D-Ribose 5-phosphate <=> D-Ribulose 5-phosphate (R01056, EC 5.3.1.6). Catalysed by ribose 5-phosphate isomerase B: rpiB (CJF12_14300).
D-Glyceraldehyde 3-phosphate + Sedoheptulose 7-phosphate <=> D-Erythrose 4-phosphate + D-Fructose 6-phosphate. Sedoheptulose 7-phosphate + D-Glyceraldehyde 3-phosphate <=> D-Erythrose 4-phosphate + D-Fructose 6-phosphate (R08575, EC 2.2.1.2). Catalysed by transaldolase: fsa (CJF12_02645).
D-Fructose 6-phosphate <=> D-Fructose 1,6-bisphosphate. D-Fructose 1,6-bisphosphate + H2O <=> D-Fructose 6-phosphate + Orthophosphate (R00762, EC 3.1.3.11). Catalysed by fructose-1,6-bisphosphatase I: CJF12_00245.
2-Oxoadipate <=> Glutaryl-CoA. 2-Oxoadipate + CoA + NAD+ <=> Glutaryl-CoA + CO2 + NADH + H+ (R01933, EC 1.2.1.-). Catalysed by dihydrolipoyl dehydrogenase: lpdA; 2-oxoglutarate dehydrogenase E2 component (dihydrolipoamide succinyltransferase): CJF12_02955, CJF12_03040.
Glutaryl-CoA <=> Crotonoyl-CoA. Glutaryl-CoA + Electron-transferring flavoprotein <=> Crotonoyl-CoA + Reduced electron-transferring flavoprotein + CO2 (R02488, EC 1.3.8.6). Catalysed by glutaryl-CoA dehydrogenase: CJF12_05710, CJF12_15430.
Cephalosporin C <=> (7R)-7-(5-Carboxy-5-oxopentanoyl)aminocephalosporinate. Cephalosporin C + H2O + Oxygen <=> (7R)-7-(5-Carboxy-5-oxopentanoyl)aminocephalosporinate + Ammonia + Hydrogen peroxide (R07400, EC 1.4.3.3). Catalysed by D-amino-acid oxidase: CJF12_08640.
Indole <=> L-Tryptophan. L-Serine + Indole <=> L-Tryptophan + H2O (R00674, EC 4.2.1.20). Catalysed by tryptophan synthase alpha chain: CJF12_07490; tryptophan synthase beta chain: trpB.
L-Arginine <=> Urea + L-Ornithine. L-Arginine + H2O <=> L-Ornithine + Urea (R00551, EC 3.5.3.1). Catalysed by arginase: CJF12_19935.
L-Arginine <=> Agmatine. L-Arginine <=> Agmatine + CO2 (R00566, EC 4.1.1.19). Catalysed by arginine decarboxylase: CJF12_19305.
Agmatine <=> Putrescine. Agmatine + H2O <=> Putrescine + Urea (R01157, EC 3.5.3.11). Catalysed by agmatinase: speB (CJF12_19315).
Agmatine <=> N-Carbamoylputrescine. Agmatine + H2O <=> N-Carbamoylputrescine + Ammonia (R01416, EC 3.5.3.12). Catalysed by agmatine deiminase: CJF12_17670.
Prephenate <=> 3-(4-Hydroxyphenyl)pyruvate. Prephenate + NAD+ <=> 3-(4-Hydroxyphenyl)pyruvate + CO2 + NADH + H+ (R01728, EC 1.3.1.12). Catalysed by prephenate dehydrogenase: CJF12_08285.
Isocitrate <=> Oxalosuccinate. Isocitrate + NADP+ <=> Oxalosuccinate + NADPH + H+ (R01899, EC 1.1.1.42). Catalysed by isocitrate dehydrogenase: CJF12_02050.
Oxalosuccinate <=> 2-Oxoglutarate. Oxalosuccinate <=> 2-Oxoglutarate + CO2 (R00268, EC 1.1.1.42). Catalysed by isocitrate dehydrogenase: CJF12_02050.
(S)-Malate <=> Oxaloacetate. (S)-Malate + Quinone <=> Oxaloacetate + Hydroquinone (R00361, EC 1.1.5.4). Catalysed by malate dehydrogenase (quinone): mqo (CJF12_10320).
(S)-Malate <=> Fumarate. (S)-Malate <=> Fumarate + H2O (R01082, EC 4.2.1.2). Catalysed by fumarate hydratase, class I: CJF12_15250; fumarate hydratase, class II: fumC (CJF12_15245).
D-Glucose 1-phosphate <=> alpha-D-Glucose 6-phosphate (R00959, EC 5.4.2.2). Catalysed by phosphoglucomutase: CJF12_03375.
alpha-D-Glucose 6-phosphate <=> beta-D-Glucose 6-phosphate (R02739, EC 5.3.1.9). Catalysed by glucose-6-phosphate isomerase: CJF12_15415.
beta-D-Glucose 6-phosphate <=> D-Glucono-1,5-lactone 6-phosphate. beta-D-Glucose 6-phosphate + NADP+ <=> D-Glucono-1,5-lactone 6-phosphate + NADPH + H+ (R02736, EC 1.1.1.363, 1.1.1.49). Catalysed by glucose-6-phosphate 1-dehydrogenase: CJF12_02315.
D-Glucono-1,5-lactone 6-phosphate <=> 6-Phospho-D-gluconate. D-Glucono-1,5-lactone 6-phosphate + H2O <=> 6-Phospho-D-gluconate (R02035, EC 3.1.1.31). Catalysed by 6-phosphogluconolactonase: pgl (CJF12_02320); 6-phosphogluconolactonase: CJF12_02335.
6-Phospho-D-gluconate <=> D-Ribulose 5-phosphate. 6-Phospho-D-gluconate + NADP+ <=> D-Ribulose 5-phosphate + CO2 + NADPH + H+ (R01528, EC 1.1.1.44). Catalysed by 6-phosphogluconate dehydrogenase: CJF12_02310.
6-Phospho-D-gluconate <=> D-Ribulose 5-phosphate. 6-Phospho-D-gluconate + NAD+ <=> D-Ribulose 5-phosphate + CO2 + NADH + H+ (R10221, EC 1.1.1.343). Catalysed by 6-phosphogluconate dehydrogenase: CJF12_02310.
beta-D-Glucose 6-phosphate <=> D-Glucono-1,5-lactone 6-phosphate. beta-D-Glucose 6-phosphate + NAD+ <=> D-Glucono-1,5-lactone 6-phosphate + NADH + H+ (R10907, EC 1.1.1.363). Catalysed by glucose-6-phosphate 1-dehydrogenase: CJF12_02315.
alpha-D-Glucose 6-phosphate <=> beta-D-Fructose 6-phosphate (R02740, EC 5.3.1.9). Catalysed by glucose-6-phosphate isomerase: CJF12_15415.
alpha-D-Glucose 6-phosphate <=> D-Fructose 6-phosphate (R13199, EC 5.3.1.9). Catalysed by glucose-6-phosphate isomerase: CJF12_15415.
D-Glucose 1-phosphate <=> D-Glucose 6-phosphate (R08639, EC 5.4.2.2). Catalysed by phosphoglucomutase: CJF12_03375.
D-Glucose 6-phosphate <=> D-Glucose. ATP + D-Glucose <=> ADP + D-Glucose 6-phosphate (R00299, EC 2.7.1.2). Catalysed by glucokinase: CJF12_08315; glucokinase: CJF12_14855.
D-Glucono-1,5-lactone <=> D-Gluconic acid. D-Glucono-1,5-lactone + H2O <=> D-Gluconic acid (R01519, EC 3.1.1.17). Catalysed by gluconolactonase: CJF12_07810.
D-Glucose 6-phosphate <=> D-Fructose 6-phosphate (R00771, EC 5.3.1.9). Catalysed by glucose-6-phosphate isomerase: CJF12_15415.
Starch <=> D-Glucose 1-phosphate. Starch + Orthophosphate <=> Amylose + D-Glucose 1-phosphate (R02111, EC 2.4.1.1). Catalysed by glycogen phosphorylase: CJF12_10150; 4-alpha-glucanotransferase: CJF12_11755.
Starch <=> Maltose + Dextrin. Starch <=> Dextrin + Maltose (R02112, EC 3.2.1.1). Catalysed by alpha-amylase: CJF12_17280, CJF12_18350, CJF12_19750.
Maltodextrin <=> Maltose. Maltodextrin + H2O <=> Maltose (R11262, EC 3.2.1.1). Catalysed by alpha-amylase: CJF12_17280, CJF12_18350, CJF12_19750.
alpha,alpha-Trehalose <=> D-Glucose. alpha,alpha-Trehalose + H2O <=> 2 D-Glucose (R00010, EC 3.2.1.28). Catalysed by alpha,alpha-trehalase: CJF12_18145.
Succinate <=> Succinyl-CoA. ATP + Succinate + CoA <=> ADP + Orthophosphate + Succinyl-CoA (R00405, EC 6.2.1.5). Catalysed by succinyl-CoA synthetase alpha subunit: CJF12_19190; succinyl-CoA synthetase beta subunit: CJF12_17805.
Succinate <=> Fumarate. Quinone + Succinate <=> Hydroquinone + Fumarate (R02164, EC 1.3.5.1). Catalysed by succinate dehydrogenase flavoprotein subunit: sdhA (CJF12_16825), sdhA (CJF12_19485); succinate dehydrogenase iron-sulfur subunit: CJF12_16830, CJF12_19480; succinate dehydrogenase cytochrome b subunit: CJF12_16820, CJF12_19490.
L-Threonine <=> Glycine. L-Threonine <=> Glycine + Acetaldehyde (R00751, EC 4.1.2.48). Catalysed by threonine aldolase: CJF12_03590.
L-Threonine <=> 2-Oxobutanoate. L-Threonine <=> 2-Oxobutanoate + Ammonia (R00996, EC 4.3.1.19). Catalysed by threonine dehydratase: CJF12_05400.
Penicillin <=> Penicilloic acid. Penicillin + H2O <=> Penicilloic acid (R06363, EC 3.5.2.6). Catalysed by beta-lactamase class A: CJF12_01925.
Fe-coproporphyrin III <=> Coproporphyrin III. Fe-coproporphyrin III + 2 H+ <=> Coproporphyrin III + Fe2+ (R11329, EC 4.99.1.9). Catalysed by protoporphyrin/coproporphyrin ferrochelatase: CJF12_18175.
Aminofructose 6-phosphate <=> Iminoerythrose 4-phosphate. Aminofructose 6-phosphate + D-Ribose 5-phosphate <=> Iminoerythrose 4-phosphate + Sedoheptulose 7-phosphate (R06590, EC 2.2.1.1). Catalysed by transketolase: CJF12_09885, CJF12_09890.
AMP <=> ADP. ATP + AMP <=> 2 ADP (R00127, EC 2.7.4.3). Catalysed by adenylate kinase: CJF12_09005.
IMP <=> 1-(5'-Phosphoribosyl)-5-formamido-4-imidazolecarboxamide. IMP + H2O <=> 1-(5'-Phosphoribosyl)-5-formamido-4-imidazolecarboxamide (R01127, EC 3.5.4.10). Catalysed by phosphoribosylaminoimidazolecarboxamide formyltransferase / IMP cyclohydrolase: CJF12_07030.
IMP <=> Xanthosine 5'-phosphate. IMP + NAD+ + H2O <=> Xanthosine 5'-phosphate + NADH + H+ (R01130, EC 1.1.1.205). Catalysed by IMP dehydrogenase: CJF12_16305.
Xanthosine 5'-phosphate <=> Xanthine. Xanthosine 5'-phosphate + Diphosphate <=> Xanthine + 5-Phospho-alpha-D-ribose 1-diphosphate (R02142, EC 2.4.2.8). Catalysed by hypoxanthine phosphoribosyltransferase: CJF12_09000.
Xanthosine 5'-phosphate <=> Xanthosine. Xanthosine 5'-phosphate + H2O <=> Xanthosine + Orthophosphate (R02719, EC 3.1.3.5). Catalysed by 5'-nucleotidase: CJF12_05395, CJF12_10225; 5'/3'-nucleotidase: CJF12_14215.
Xanthosine <=> Xanthine. Xanthosine + Orthophosphate <=> Xanthine + alpha-D-Ribose 1-phosphate (R02297, EC 2.4.2.1). Catalysed by purine-nucleoside phosphorylase: CJF12_17300; purine-nucleoside phosphorylase: deoD (CJF12_10480).
L-Asparagine <=> L-Aspartate. L-Asparagine + H2O <=> L-Aspartate + Ammonia (R00485, EC 3.5.1.1). Catalysed by L-asparaginase: CJF12_09955; L-asparaginase / beta-aspartyl-peptidase: CJF12_02870.
Sulfate <=> Adenylyl sulfate. ATP + Sulfate <=> Diphosphate + Adenylyl sulfate (R00529, EC 2.7.7.4). Catalysed by sulfate adenylyltransferase subunit 1: CJF12_03775; sulfate adenylyltransferase subunit 2: CJF12_03780.
L-Asparagine <=> L-Aspartate. ATP + L-Aspartate + L-Glutamine + H2O <=> AMP + Diphosphate + L-Asparagine + L-Glutamate (R00578, EC 6.3.5.4). Catalysed by asparagine synthase (glutamine-hydrolysing): asnB (CJF12_09825).
N-Acetylornithine <=> L-Ornithine. N-Acetylornithine + H2O <=> Acetate + L-Ornithine (R00669, EC 3.5.1.16). Catalysed by acetylornithine deacetylase: CJF12_06725.
Ethanol <=> Acetaldehyde. Ethanol + NADP+ <=> Acetaldehyde + NADPH + H+ (R00746, EC 1.1.1.2). Catalysed by alcohol dehydrogenase (NADP+): CJF12_17260.
5-Phosphoribosylamine <=> 5-Phospho-alpha-D-ribose 1-diphosphate. 5-Phosphoribosylamine + Diphosphate + L-Glutamate <=> L-Glutamine + 5-Phospho-alpha-D-ribose 1-diphosphate + H2O (R01072, EC 2.4.2.14). Catalysed by amidophosphoribosyltransferase: CJF12_04770.
L-Leucine <=> 4-Methyl-2-oxopentanoate. L-Leucine + 2-Oxoglutarate <=> 4-Methyl-2-oxopentanoate + L-Glutamate (R01090, EC 2.6.1.42). Catalysed by branched-chain amino acid aminotransferase: ilvE, CJF12_05880.
alpha-D-Glucose <=> beta-D-Glucose (R01602, EC 5.1.3.3). Catalysed by aldose 1-epimerase: CJF12_11160.
beta-D-Glucose <=> beta-D-Glucose 6-phosphate. ATP + beta-D-Glucose <=> ADP + beta-D-Glucose 6-phosphate (R01600, EC 2.7.1.2). Catalysed by glucokinase: CJF12_08315; glucokinase: CJF12_14855.
alpha-D-Glucose <=> alpha-D-Glucose 6-phosphate. ATP + alpha-D-Glucose <=> ADP + alpha-D-Glucose 6-phosphate (R01786, EC 2.7.1.2). Catalysed by glucokinase: CJF12_08315; glucokinase: CJF12_14855.
N-Acetylornithine <=> N-Acetyl-L-glutamate 5-semialdehyde. N-Acetylornithine + 2-Oxoglutarate <=> N-Acetyl-L-glutamate 5-semialdehyde + L-Glutamate (R02283, EC 2.6.1.11). Catalysed by acetylornithine/N-succinyldiaminopimelate aminotransferase: CJF12_06740, CJF12_18630.
Prunasin <=> Mandelonitrile. Prunasin + H2O <=> Mandelonitrile + D-Glucose (R02558, EC 3.2.1.21). Catalysed by beta-glucosidase: CJF12_01175, CJF12_01835, CJF12_05680.
Prunasin <=> Amygdalin. Prunasin + D-Glucose <=> Amygdalin + H2O (R02985, EC 3.2.1.21). Catalysed by beta-glucosidase: CJF12_01175, CJF12_01835, CJF12_05680.
(S)-3-Hydroxybutanoyl-CoA <=> Crotonoyl-CoA. (S)-3-Hydroxybutanoyl-CoA <=> Crotonoyl-CoA + H2O (R03026, EC 4.2.1.150). Catalysed by short-chain-enoyl-CoA hydratase: CJF12_15685.
5-Phosphoribosylamine <=> 5'-Phosphoribosylglycinamide. ATP + 5-Phosphoribosylamine + Glycine <=> ADP + Orthophosphate + 5'-Phosphoribosylglycinamide (R04144, EC 6.3.4.13). Catalysed by phosphoribosylamine---glycine ligase: CJF12_07025.
5'-Phosphoribosylglycinamide <=> 5'-Phosphoribosyl-N-formylglycinamide. 10-Formyltetrahydrofolate + 5'-Phosphoribosylglycinamide <=> Tetrahydrofolate + 5'-Phosphoribosyl-N-formylglycinamide (R04325, EC 2.1.2.2). Catalysed by phosphoribosylglycinamide formyltransferase 1: purN (CJF12_07040).
5'-Phosphoribosyl-N-formylglycinamide <=> 2-(Formamido)-N1-(5'-phosphoribosyl)acetamidine. ATP + 5'-Phosphoribosyl-N-formylglycinamide + L-Glutamine + H2O <=> ADP + Orthophosphate + 2-(Formamido)-N1-(5'-phosphoribosyl)acetamidine + L-Glutamate (R04463, EC 6.3.5.3). Catalysed by phosphoribosylformylglycinamidine synthase: CJF12_01855.
2-(Formamido)-N1-(5'-phosphoribosyl)acetamidine <=> Aminoimidazole ribotide. ATP + 2-(Formamido)-N1-(5'-phosphoribosyl)acetamidine <=> ADP + Orthophosphate + Aminoimidazole ribotide (R04208, EC 6.3.3.1). Catalysed by phosphoribosylformylglycinamidine cyclo-ligase: CJF12_07045.
Aminoimidazole ribotide <=> 5-Carboxyamino-1-(5-phospho-D-ribosyl)imidazole. ATP + Aminoimidazole ribotide + HCO3- <=> ADP + Orthophosphate + 5-Carboxyamino-1-(5-phospho-D-ribosyl)imidazole (R07404, EC 6.3.4.18). Catalysed by 5-(carboxyamino)imidazole ribonucleotide synthase: CJF12_00530.
5-Carboxyamino-1-(5-phospho-D-ribosyl)imidazole <=> 1-(5-Phospho-D-ribosyl)-5-amino-4-imidazolecarboxylate (R07405, EC 5.4.99.18). Catalysed by 5-(carboxyamino)imidazole ribonucleotide mutase: purE (CJF12_00555).
1-(5-Phospho-D-ribosyl)-5-amino-4-imidazolecarboxylate <=> 1-(5'-Phosphoribosyl)-5-amino-4-(N-succinocarboxamide)-imidazole. ATP + 1-(5-Phospho-D-ribosyl)-5-amino-4-imidazolecarboxylate + L-Aspartate <=> ADP + Orthophosphate + 1-(5'-Phosphoribosyl)-5-amino-4-(N-succinocarboxamide)-imidazole (R04591, EC 6.3.2.6). Catalysed by phosphoribosylaminoimidazole-succinocarboxamide synthase: CJF12_04775.
1-(5'-Phosphoribosyl)-5-amino-4-(N-succinocarboxamide)-imidazole <=> 1-(5'-Phosphoribosyl)-5-amino-4-imidazolecarboxamide. 1-(5'-Phosphoribosyl)-5-amino-4-(N-succinocarboxamide)-imidazole <=> Fumarate + 1-(5'-Phosphoribosyl)-5-amino-4-imidazolecarboxamide (R04559, EC 4.3.2.2). Catalysed by adenylosuccinate lyase: CJF12_01845.
1-(5'-Phosphoribosyl)-5-amino-4-imidazolecarboxamide <=> 1-(5'-Phosphoribosyl)-5-formamido-4-imidazolecarboxamide. 10-Formyltetrahydrofolate + 1-(5'-Phosphoribosyl)-5-amino-4-imidazolecarboxamide <=> Tetrahydrofolate + 1-(5'-Phosphoribosyl)-5-formamido-4-imidazolecarboxamide (R04560, EC 2.1.2.3). Catalysed by phosphoribosylaminoimidazolecarboxamide formyltransferase / IMP cyclohydrolase: CJF12_07030.
2-Octaprenyl-6-methoxy-1,4-benzoquinone <=> 2-Octaprenyl-3-methyl-6-methoxy-1,4-benzoquinone. 2-Octaprenyl-6-methoxy-1,4-benzoquinone + S-Adenosyl-L-methionine <=> 2-Octaprenyl-3-methyl-6-methoxy-1,4-benzoquinone + S-Adenosyl-L-homocysteine (R04990). Catalysed by demethylmenaquinone methyltransferase / 2-methoxy-6-polyprenyl-1,4-benzoquinol methylase: CJF12_07315.
D-Fructose <=> D-Fructose 6-phosphate. ATP + D-Fructose <=> ADP + D-Fructose 6-phosphate (R00760, EC 2.7.1.4). Catalysed by fructokinase: CJF12_05580.
(S)-3-Methyl-2-oxopentanoic acid + Enzyme N6-(lipoyl)lysine <=> [Dihydrolipoyllysine-residue (2-methylpropanoyl)transferase] S-(2-methylbutanoyl)dihydrolipoyllysine + CO2 (R04225, EC 1.2.4.4). Catalysed by 2-oxoisovalerate dehydrogenase E1 component: CJF12_08000.
Enzyme N6-(dihydrolipoyl)lysine + NAD+ <=> Enzyme N6-(lipoyl)lysine + NADH + H+ (R07618, EC 1.8.1.4). Catalysed by dihydrolipoyl dehydrogenase: lpdA.

[Modules complete in this genome]
Valine/isoleucine biosynthesis, pyruvate => valine / 2-oxobutanoate => isoleucine (M00019)
Cysteine biosynthesis, serine => cysteine (M00021)
Tryptophan biosynthesis, chorismate => tryptophan (M00023)
C10-C20 isoprenoid biosynthesis, bacteria (M00364)
Histidine biosynthesis, PRPP => histidine (M00026)
Glyoxylate cycle (M00012)
Pantothenate biosynthesis, valine/L-aspartate => pantothenate (M00119)
Threonine biosynthesis, aspartate => homoserine => threonine (M00018)
Leucine biosynthesis, 2-oxoisovalerate => 2-oxoisocaproate (M00432)
Siroheme biosynthesis, glutamyl-tRNA => siroheme (M00846)
dTDP-L-Rha biosynthesis, Glc-1P => dTDP-L-Rha (M00793)
Deferoxamine biosynthesis, lysine => deferoxamine E/B (M01053)
